AGORA2 Bacillus cereus MC118: Pyrimidine synthesis
Organism: Bacillus cereus MC118
21 reactions and 21 genes.

1. Carbamoyl-Phosphate Synthase (Glutamine-Hydrolysing) (CBPS), EC 6.3.5.5
   2 ATP + L-glutamine + H2O + Bicarbonate → 2 ADP + Carbamoyl phosphate + L-glutamate + 2 H+ + phosphate  (cytosol)
   Genes: 1053218.3.327_4.peg or 1053218.3.328_1.peg

2. aspartate carbamoyltransferase (ASPCT), EC 2.1.3.2
   L-aspartate + Carbamoyl phosphate → N-Carbamoyl-L-aspartate + H+ + phosphate  (cytosol)
   Genes: 1053218.3.325_5.peg

3. Dihydroorotase (DHORTS), EC 3.5.2.3
   (S)-dihydroorotate + H2O ⇌ N-Carbamoyl-L-aspartate + H+  (cytosol)
   Genes: 1053218.3.326_6.peg

4. CTP Synthase (Glutamine) (CTPS2), EC 6.3.4.2
   ATP + L-glutamine + H2O + UTP → ADP + CTP + L-glutamate + 2 H+ + phosphate  (cytosol)
   Genes: 1053218.3.2012_19.peg

5. Orotidine-5-phosphate pyrophosphate phosphoribosyltransferase (OROTPT), EC 2.4.2.10
   Orotate + 5-Phospho-alpha-D-ribose 1-diphosphate → Orotidine 5-phosphate + Diphosphate  (cytosol)
   Genes: 1053218.3.332_13.peg

6. Orotidine-5-Phosphate Decarboxylase (OMPDC), EC 4.1.1.23
   H+ + Orotidine 5-phosphate → CO2 + UMP  (cytosol)
   Genes: 1053218.3.331_14.peg

7. Uridine Kinase (ATP:Uridine) (URIK1), EC 2.7.1.213, 2.7.1.48
   ATP + Uridine → ADP + H+ + UMP  (cytosol)
   Genes: II1_RS01030 or (WP_002015274.1 or II1_RS24085 or II1_RS23730 or WP_002161344.1 or WP_002161281.1)

8. cytidine kinase (dCTP:Cytidine) (URIK10), EC 2.7.1.48
   Cytidine + dCTP → CMP + dCDP + H+  (cytosol)
   Genes: II1_RS01030

9. cytidine kinase (dUTP:Cytidine) (URIK11), EC 2.7.1.48
   Cytidine + dUTP → CMP + dUDP + H+  (cytosol)
   Genes: II1_RS01030

10. cytidine kinase (dATP:Cytidine) (URIK12), EC 2.7.1.48
   Cytidine + dATP → CMP + dADP + H+  (cytosol)
   Genes: II1_RS01030

11. cytidine kinase (dGTP:Cytidine) (URIK13), EC 2.7.1.48
   Cytidine + dGTP → CMP + dGDP + H+  (cytosol)
   Genes: II1_RS01030

12. cytidine kinase (dTTP:Cytidine) (URIK14), EC 2.7.1.48
   Cytidine + dTTP → CMP + dTDP + H+  (cytosol)
   Genes: II1_RS01030

13. uridine kinase (GTP:Uridine) (URIK2), EC 2.7.1.48
   GTP + Uridine → GDP + H+ + UMP  (cytosol)
   Genes: II1_RS01030 or (WP_002161281.1 or II1_RS23730 or WP_002161344.1 or II1_RS24085 or WP_002015274.1)

14. uridine kinase (ITP:Uridine) (URIK3), EC 2.7.1.48
   ITP(3-) + Uridine → H+ + IDP(3-) + UMP  (cytosol)
   Genes: II1_RS01030 or (WP_002015274.1 or II1_RS24085 or WP_002161344.1 or II1_RS23730 or WP_002161281.1)

15. uridine kinase (UTP:Uridine) (URIK4), EC 2.7.1.48
   Uridine + UTP → H+ + UDP + UMP  (cytosol)
   Genes: II1_RS01030

16. uridine kinase (dCTP:Uridine) (URIK5), EC 2.7.1.48
   dCTP + Uridine → dCDP + H+ + UMP  (cytosol)
   Genes: II1_RS01030

17. uridine kinase (dUTP:Uridine) (URIK6), EC 2.7.1.48
   dUTP + Uridine → dUDP + H+ + UMP  (cytosol)
   Genes: II1_RS01030

18. uridine kinase (dATP:Uridine) (URIK7), EC 2.7.1.48
   dATP + Uridine → dADP + H+ + UMP  (cytosol)
   Genes: II1_RS01030

19. uridine kinase (dGTP:Uridine) (URIK8), EC 2.7.1.48
   dGTP + Uridine → dGDP + H+ + UMP  (cytosol)
   Genes: II1_RS01030

20. uridine kinase (dTTP:Uridine) (URIK9), EC 2.7.1.48
   dTTP + Uridine → dTDP + H+ + UMP  (cytosol)
   Genes: II1_RS01030

21. yUMP synthetase (YUMPS), EC 4.2.1.70
   alpha-D-Ribose 5-phosphate + uracil ⇌ H2O + Pseudouridine 5-phosphate  (cytosol)
   Genes: (II1_RS09175 and (II1_RS02940 or II1_RS08260 or II1_RS13785)) or (II1_RS08760 and unknown genes and (WP_002064494.1 or II1_RS12275) and II1_RS18680 and unknown gene)

Genes: 1053218.3.325_5.peg, 1053218.3.327_4.peg, 1053218.3.328_1.peg, 1053218.3.2012_19.peg, 1053218.3.326_6.peg, 1053218.3.331_14.peg, 1053218.3.332_13.peg, II1_RS01030, WP_002015274.1, II1_RS24085, II1_RS23730, WP_002161344.1, WP_002161281.1, II1_RS09175, II1_RS02940, II1_RS08260, II1_RS13785, II1_RS08760, WP_002064494.1, II1_RS12275, II1_RS18680